ecModel (SysBioChalmers/EnzymeConstrained_humanModels): Reactions with no subsystem (part 3 of 4)
Organism: Homo sapiens
1927 reactions and 1927 genes.

reaction | equation | compartment | EC | gene rule | PMID
prot_Q11203_exchange | -> prot_Q11203 | extracellular | - | ST3GAL3 | -
prot_Q11206_exchange | -> prot_Q11206 | extracellular | - | ST3GAL4 | -
prot_Q12769_exchange | -> prot_Q12769 | extracellular | - | NUP160 | -
prot_Q12851_exchange | -> prot_Q12851 | extracellular | - | MAP4K2 | -
prot_Q12852_exchange | -> prot_Q12852 | extracellular | - | MAP3K12 | -
prot_Q12882_exchange | -> prot_Q12882 | extracellular | - | DPYD | -
prot_Q12887_exchange | -> prot_Q12887 | extracellular | - | COX10 | -
prot_Q12891_exchange | -> prot_Q12891 | extracellular | - | HYAL2 | -
prot_Q12913_exchange | -> prot_Q12913 | extracellular | - | PTPRJ | -
prot_Q12923_exchange | -> prot_Q12923 | extracellular | - | PTPN13 | -
prot_Q12974_exchange | -> prot_Q12974 | extracellular | - | PTP4A2 | -
prot_Q13011_exchange | -> prot_Q13011 | extracellular | - | ECH1 | -
prot_Q13043_exchange | -> prot_Q13043 | extracellular | - | STK4 | -
prot_Q13057_exchange | -> prot_Q13057 | extracellular | - | COASY | -
prot_Q13115_exchange | -> prot_Q13115 | extracellular | - | DUSP4 | -
prot_Q13123_exchange | -> prot_Q13123 | extracellular | - | IK | -
prot_Q13126_exchange | -> prot_Q13126 | extracellular | - | MTAP | -
prot_Q13131_exchange | -> prot_Q13131 | extracellular | - | PRKAA1 | -
prot_Q13153_exchange | -> prot_Q13153 | extracellular | - | PAK1 | -
prot_Q13163_exchange | -> prot_Q13163 | extracellular | - | MAP2K5 | -
prot_Q13164_exchange | -> prot_Q13164 | extracellular | - | MAPK7 | -
prot_Q13177_exchange | -> prot_Q13177 | extracellular | - | PAK2 | -
prot_Q13188_exchange | -> prot_Q13188 | extracellular | - | STK3 | -
prot_Q13202_exchange | -> prot_Q13202 | extracellular | - | DUSP8 | -
prot_Q13232_exchange | -> prot_Q13232 | extracellular | - | NME3 | -
prot_Q13233_exchange | -> prot_Q13233 | extracellular | - | MAP3K1 | -
prot_Q13268_exchange | -> prot_Q13268 | extracellular | - | DHRS2 | -
prot_Q13308_exchange | -> prot_Q13308 | extracellular | - | PTK7 | -
prot_Q13315_exchange | -> prot_Q13315 | extracellular | - | ATM | -
prot_Q13332_exchange | -> prot_Q13332 | extracellular | - | PTPRS | -
prot_Q13363_exchange | -> prot_Q13363 | extracellular | - | CTBP1 | -
prot_Q13393_exchange | -> prot_Q13393 | extracellular | - | PLD1 | -
prot_Q13418_exchange | -> prot_Q13418 | extracellular | - | ILK | -
prot_Q13423_exchange | -> prot_Q13423 | extracellular | - | NNT | -
prot_Q13454_exchange | -> prot_Q13454 | extracellular | - | TUSC3 | -
prot_Q13464_exchange | -> prot_Q13464 | extracellular | - | ROCK1 | -
prot_Q13470_exchange | -> prot_Q13470 | extracellular | - | TNK1 | -
prot_Q13488_exchange | -> prot_Q13488 | extracellular | - | TCIRG1 | -
prot_Q13496_exchange | -> prot_Q13496 | extracellular | - | MTM1 | -
prot_Q13510_exchange | -> prot_Q13510 | extracellular | - | ASAH1 | -
prot_Q13523_exchange | -> prot_Q13523 | extracellular | - | PRP4K | -
prot_Q13535_exchange | -> prot_Q13535 | extracellular | - | ATR | -
prot_Q13546_exchange | -> prot_Q13546 | extracellular | - | RIPK1 | -
prot_Q13554_exchange | -> prot_Q13554 | extracellular | - | CAMK2B | -
prot_Q13555_exchange | -> prot_Q13555 | extracellular | - | CAMK2G | -
prot_Q13557_exchange | -> prot_Q13557 | extracellular | - | CAMK2D | -
prot_Q13564_exchange | -> prot_Q13564 | extracellular | - | NAE1 | -
prot_Q13572_exchange | -> prot_Q13572 | extracellular | - | ITPK1 | -
prot_Q13574_exchange | -> prot_Q13574 | extracellular | - | DGKZ | -
prot_Q13613_exchange | -> prot_Q13613 | extracellular | - | MTMR1 | -
prot_Q13614_exchange | -> prot_Q13614 | extracellular | - | MTMR2 | -
prot_Q13615_exchange | -> prot_Q13615 | extracellular | - | MTMR3 | -
prot_Q13627_exchange | -> prot_Q13627 | extracellular | - | DYRK1A | -
prot_Q13630_exchange | -> prot_Q13630 | extracellular | - | GFUS | -
prot_Q13724_exchange | -> prot_Q13724 | extracellular | - | MOGS | -
prot_Q13825_exchange | -> prot_Q13825 | extracellular | - | AUH | -
prot_Q13873_exchange | -> prot_Q13873 | extracellular | - | BMPR2 | -
prot_Q13907_exchange | -> prot_Q13907 | extracellular | - | IDI1 | -
prot_Q13946_exchange | -> prot_Q13946 | extracellular | - | PDE7A | -
prot_Q14004_exchange | -> prot_Q14004 | extracellular | - | CDK13 | -
prot_Q14012_exchange | -> prot_Q14012 | extracellular | - | CAMK1 | -
prot_Q14061_exchange | -> prot_Q14061 | extracellular | - | COX17 | -
prot_Q14123_exchange | -> prot_Q14123 | extracellular | - | PDE1C | -
prot_Q14164_exchange | -> prot_Q14164 | extracellular | - | IKBKE | -
prot_Q14181_exchange | -> prot_Q14181 | extracellular | - | POLA2 | -
prot_Q14296_exchange | -> prot_Q14296 | extracellular | - | FASTK | -
prot_Q14353_exchange | -> prot_Q14353 | extracellular | - | GAMT | -
prot_Q14376_exchange | -> prot_Q14376 | extracellular | - | GALE | -
prot_Q14442_exchange | -> prot_Q14442 | extracellular | - | PIGH | -
prot_Q14534_exchange | -> prot_Q14534 | extracellular | - | SQLE | -
prot_Q14642_exchange | -> prot_Q14642 | extracellular | - | INPP5A | -
prot_Q14680_exchange | -> prot_Q14680 | extracellular | - | MELK | -
prot_Q14693_exchange | -> prot_Q14693 | extracellular | - | LPIN1 | -
prot_Q14697_exchange | -> prot_Q14697 | extracellular | - | GANAB | -
prot_Q14739_exchange | -> prot_Q14739 | extracellular | - | LBR | -
prot_Q14914_exchange | -> prot_Q14914 | extracellular | - | PTGR1 | -
prot_Q15005_exchange | -> prot_Q15005 | extracellular | - | SPCS2 | -
prot_Q15034_exchange | -> prot_Q15034 | extracellular | - | HERC3 | -
prot_Q15046_exchange | -> prot_Q15046 | extracellular | - | KARS1 | -
prot_Q15047_exchange | -> prot_Q15047 | extracellular | - | SETDB1 | -
prot_Q15054_exchange | -> prot_Q15054 | extracellular | - | POLD3 | -
prot_Q15067_exchange | -> prot_Q15067 | extracellular | - | ACOX1 | -
prot_Q15102_exchange | -> prot_Q15102 | extracellular | - | PAFAH1B3 | -
prot_Q15118_exchange | -> prot_Q15118 | extracellular | - | PDK1 | -
prot_Q15119_exchange | -> prot_Q15119 | extracellular | - | PDK2 | -
prot_Q15125_exchange | -> prot_Q15125 | extracellular | - | EBP | -
prot_Q15126_exchange | -> prot_Q15126 | extracellular | - | PMVK | -
prot_Q15131_exchange | -> prot_Q15131 | extracellular | - | CDK10 | -
prot_Q15139_exchange | -> prot_Q15139 | extracellular | - | PRKD1 | -
prot_Q15147_exchange | -> prot_Q15147 | extracellular | - | PLCB4 | -
prot_Q15165_exchange | -> prot_Q15165 | extracellular | - | PON2 | -
prot_Q15181_exchange | -> prot_Q15181 | extracellular | - | PPA1 | -
prot_Q15185_exchange | -> prot_Q15185 | extracellular | - | PTGES3 | -
prot_Q15208_exchange | -> prot_Q15208 | extracellular | - | STK38 | -
prot_Q15256_exchange | -> prot_Q15256 | extracellular | - | PTPRR | -
prot_Q15262_exchange | -> prot_Q15262 | extracellular | - | PTPRK | -
prot_Q15274_exchange | -> prot_Q15274 | extracellular | - | QPRT | -
prot_Q15349_exchange | -> prot_Q15349 | extracellular | - | RPS6KA2 | -
prot_Q15392_exchange | -> prot_Q15392 | extracellular | - | DHCR24 | -
prot_Q15418_exchange | -> prot_Q15418 | extracellular | - | RPS6KA1 | -
prot_Q15569_exchange | -> prot_Q15569 | extracellular | - | TESK1 | -
prot_Q15678_exchange | -> prot_Q15678 | extracellular | - | PTPN14 | -
prot_Q15738_exchange | -> prot_Q15738 | extracellular | - | NSDHL | -
prot_Q15746_exchange | -> prot_Q15746 | extracellular | - | MYLK | -
prot_Q15759_exchange | -> prot_Q15759 | extracellular | - | MAPK11 | -
prot_Q15772_exchange | -> prot_Q15772 | extracellular | - | SPEG | -
prot_Q15800_exchange | -> prot_Q15800 | extracellular | - | MSMO1 | -
prot_Q15831_exchange | -> prot_Q15831 | extracellular | - | STK11 | -
prot_Q15910_exchange | -> prot_Q15910 | extracellular | - | EZH2 | -
prot_Q16134_exchange | -> prot_Q16134 | extracellular | - | ETFDH | -
prot_Q16222_exchange | -> prot_Q16222 | extracellular | - | UAP1 | -
prot_Q16394_exchange | -> prot_Q16394 | extracellular | - | EXT1 | -
prot_Q16512_exchange | -> prot_Q16512 | extracellular | - | PKN1 | -
prot_Q16513_exchange | -> prot_Q16513 | extracellular | - | PKN2 | -
prot_Q16539_exchange | -> prot_Q16539 | extracellular | - | MAPK14 | -
prot_Q16566_exchange | -> prot_Q16566 | extracellular | - | CAMK4 | -
prot_Q16584_exchange | -> prot_Q16584 | extracellular | - | MAP3K11 | -
prot_Q16595_exchange | -> prot_Q16595 | extracellular | - | FXN | -
prot_Q16635_exchange | -> prot_Q16635 | extracellular | - | TAFAZZIN | -
prot_Q16644_exchange | -> prot_Q16644 | extracellular | - | MAPKAPK3 | -
prot_Q16647_exchange | -> prot_Q16647 | extracellular | - | PTGIS | -
prot_Q16659_exchange | -> prot_Q16659 | extracellular | - | MAPK6 | -
prot_Q16667_exchange | -> prot_Q16667 | extracellular | - | CDKN3 | -
prot_Q16678_exchange | -> prot_Q16678 | extracellular | - | CYP1B1 | -
prot_Q16690_exchange | -> prot_Q16690 | extracellular | - | DUSP5 | -
prot_Q16698_exchange | -> prot_Q16698 | extracellular | - | DECR1 | -
prot_Q16706_exchange | -> prot_Q16706 | extracellular | - | MAN2A1 | -
prot_Q16718_exchange | -> prot_Q16718 | extracellular | - | NDUFA5 | -
prot_Q16719_exchange | -> prot_Q16719 | extracellular | - | KYNU | -
prot_Q16739_exchange | -> prot_Q16739 | extracellular | - | UGCG | -
prot_Q16760_exchange | -> prot_Q16760 | extracellular | - | DGKD | -
prot_Q16762_exchange | -> prot_Q16762 | extracellular | - | TST | -
prot_Q16773_exchange | -> prot_Q16773 | extracellular | - | KYAT1 | -
prot_Q16774_exchange | -> prot_Q16774 | extracellular | - | GUK1 | -
prot_Q16775_exchange | -> prot_Q16775 | extracellular | - | HAGH | -
prot_Q16790_exchange | -> prot_Q16790 | extracellular | - | CA9 | -
prot_Q16795_exchange | -> prot_Q16795 | extracellular | - | NDUFA9 | -
prot_Q16798_exchange | -> prot_Q16798 | extracellular | - | ME3 | -
prot_Q16822_exchange | -> prot_Q16822 | extracellular | - | PCK2 | -
prot_Q16825_exchange | -> prot_Q16825 | extracellular | - | PTPN21 | -
prot_Q16828_exchange | -> prot_Q16828 | extracellular | - | DUSP6 | -
prot_Q16829_exchange | -> prot_Q16829 | extracellular | - | DUSP7 | -
prot_Q16831_exchange | -> prot_Q16831 | extracellular | - | UPP1 | -
prot_Q16832_exchange | -> prot_Q16832 | extracellular | - | DDR2 | -
prot_Q16836_exchange | -> prot_Q16836 | extracellular | - | HADH | -
prot_Q16842_exchange | -> prot_Q16842 | extracellular | - | ST3GAL2 | -
prot_Q16849_exchange | -> prot_Q16849 | extracellular | - | PTPRN | -
prot_Q16850_exchange | -> prot_Q16850 | extracellular | - | CYP51A1 | -
prot_Q16851_exchange | -> prot_Q16851 | extracellular | - | UGP2 | -
prot_Q16854_exchange | -> prot_Q16854 | extracellular | - | DGUOK | -
prot_Q16864_exchange | -> prot_Q16864 | extracellular | - | ATP6V1F | -
prot_Q16873_exchange | -> prot_Q16873 | extracellular | - | LTC4S | -
prot_Q16875_exchange | -> prot_Q16875 | extracellular | - | PFKFB3 | -
prot_Q16878_exchange | -> prot_Q16878 | extracellular | - | CDO1 | -
prot_Q16880_exchange | -> prot_Q16880 | extracellular | - | UGT8 | -
prot_Q16881_exchange | -> prot_Q16881 | extracellular | - | TXNRD1 | -
prot_Q2M2I8_exchange | -> prot_Q2M2I8 | extracellular | - | AAK1 | -
prot_Q2TAA5_exchange | -> prot_Q2TAA5 | extracellular | - | ALG11 | -
prot_Q2TB90_exchange | -> prot_Q2TB90 | extracellular | - | HKDC1 | -
prot_Q32M88_exchange | -> prot_Q32M88 | extracellular | - | PGGHG | -
prot_Q32NB8_exchange | -> prot_Q32NB8 | extracellular | - | PGS1 | -
prot_Q38SD2_exchange | -> prot_Q38SD2 | extracellular | - | LRRK1 | -
prot_Q3KQV9_exchange | -> prot_Q3KQV9 | extracellular | - | UAP1L1 | -
prot_Q3LIE5_exchange | -> prot_Q3LIE5 | extracellular | - | ADPRM | -
prot_Q3LXA3_exchange | -> prot_Q3LXA3 | extracellular | - | TKFC | -
prot_Q3V5L5_exchange | -> prot_Q3V5L5 | extracellular | - | MGAT5B | -
prot_Q495W5_exchange | -> prot_Q495W5 | extracellular | - | POFUT4 | -
prot_Q4FZB7_exchange | -> prot_Q4FZB7 | extracellular | - | KMT5B | -
prot_Q4G0N4_exchange | -> prot_Q4G0N4 | extracellular | - | NADK2 | -
prot_Q4G0W2_exchange | -> prot_Q4G0W2 | extracellular | - | DUSP28 | -
prot_Q4G176_exchange | -> prot_Q4G176 | extracellular | - | ACSF3 | -
prot_Q4L235_exchange | -> prot_Q4L235 | extracellular | - | AASDH | -
prot_Q4LE39_exchange | -> prot_Q4LE39 | extracellular | - | ARID4B | -
prot_Q53GQ0_exchange | -> prot_Q53GQ0 | extracellular | - | HSD17B12 | -
prot_Q53H12_exchange | -> prot_Q53H12 | extracellular | - | AGK | -
prot_Q53H47_exchange | -> prot_Q53H47 | extracellular | - | SETMAR | -
prot_Q53H54_exchange | -> prot_Q53H54 | extracellular | - | TYW2 | -
prot_Q53H96_exchange | -> prot_Q53H96 | extracellular | - | PYCR3 | -
prot_Q53TN4_exchange | -> prot_Q53TN4 | extracellular | - | CYBRD1 | -
prot_Q56NI9_exchange | -> prot_Q56NI9 | extracellular | - | ESCO2 | -
prot_Q5BKT4_exchange | -> prot_Q5BKT4 | extracellular | - | ALG10 | -
prot_Q5EBM0_exchange | -> prot_Q5EBM0 | extracellular | - | CMPK2 | -
prot_Q5FWF5_exchange | -> prot_Q5FWF5 | extracellular | - | ESCO1 | -
prot_Q5H8A4_exchange | -> prot_Q5H8A4 | extracellular | - | PIGG | -
prot_Q5HYK3_exchange | -> prot_Q5HYK3 | extracellular | - | COQ5 | -
prot_Q5I7T1_exchange | -> prot_Q5I7T1 | extracellular | - | ALG10B | -
prot_Q5JPH6_exchange | -> prot_Q5JPH6 | extracellular | - | EARS2 | -
prot_Q5JRA6_exchange | -> prot_Q5JRA6 | extracellular | - | MIA3 | -
prot_Q5K4L6_exchange | -> prot_Q5K4L6 | extracellular | - | SLC27A3 | -
prot_Q5KSL6_exchange | -> prot_Q5KSL6 | extracellular | - | DGKK | -
prot_Q5QJU3_exchange | -> prot_Q5QJU3 | extracellular | - | ACER2 | -
prot_Q5SRE5_exchange | -> prot_Q5SRE5 | extracellular | - | NUP188 | -
prot_Q5SSQ6_exchange | -> prot_Q5SSQ6 | extracellular | - | SAPCD1 | -
prot_Q5SY16_exchange | -> prot_Q5SY16 | extracellular | - | NOL9 | -
prot_Q5T2R2_exchange | -> prot_Q5T2R2 | extracellular | - | PDSS1 | -
prot_Q5T4B2_exchange | -> prot_Q5T4B2 | extracellular | - | CERCAM | -
prot_Q5TAX3_exchange | -> prot_Q5TAX3 | extracellular | - | TUT4 | -
prot_Q5TC12_exchange | -> prot_Q5TC12 | extracellular | - | ATPAF1 | -
prot_Q5TCX8_exchange | -> prot_Q5TCX8 | extracellular | - | MAP3K21 | -
prot_Q5UE93_exchange | -> prot_Q5UE93 | extracellular | - | PIK3R6 | -
prot_Q5VT25_exchange | -> prot_Q5VT25 | extracellular | - | CDC42BPA | -
prot_Q5VYS8_exchange | -> prot_Q5VYS8 | extracellular | - | TUT7 | -
prot_Q5VZY2_exchange | -> prot_Q5VZY2 | extracellular | - | PLPP4 | -
prot_Q5W0Z9_exchange | -> prot_Q5W0Z9 | extracellular | - | ZDHHC20 | -
prot_Q5XG87_exchange | -> prot_Q5XG87 | extracellular | - | TENT4A | -
prot_Q5XPI4_exchange | -> prot_Q5XPI4 | extracellular | - | RNF123 | -
prot_Q63HM1_exchange | -> prot_Q63HM1 | extracellular | - | AFMID | -
prot_Q63HR2_exchange | -> prot_Q63HR2 | extracellular | - | TNS2 | -
prot_Q643R3_exchange | -> prot_Q643R3 | extracellular | - | LPCAT4 | -
prot_Q67FW5_exchange | -> prot_Q67FW5 | extracellular | - | QTGAL | -
prot_Q68CP4_exchange | -> prot_Q68CP4 | extracellular | - | HGSNAT | -
prot_Q68CQ7_exchange | -> prot_Q68CQ7 | extracellular | - | GLT8D1 | -
prot_Q6DT37_exchange | -> prot_Q6DT37 | extracellular | - | CDC42BPG | -
prot_Q6IA69_exchange | -> prot_Q6IA69 | extracellular | - | NADSYN1 | -
prot_Q6IPT4_exchange | -> prot_Q6IPT4 | extracellular | - | CYB5R5 | -
prot_Q6JQN1_exchange | -> prot_Q6JQN1 | extracellular | - | ACAD10 | -
prot_Q6L9W6_exchange | -> prot_Q6L9W6 | extracellular | - | B4GALNT3 | -
prot_Q6NVY1_exchange | -> prot_Q6NVY1 | extracellular | - | HIBCH | -
prot_Q6P0Q8_exchange | -> prot_Q6P0Q8 | extracellular | - | MAST2 | -
prot_Q6P1A2_exchange | -> prot_Q6P1A2 | extracellular | - | LPCAT3 | -
prot_Q6P1M0_exchange | -> prot_Q6P1M0 | extracellular | - | SLC27A4 | -
prot_Q6P4F1_exchange | -> prot_Q6P4F1 | extracellular | - | POFUT3 | -
prot_Q6P5Z2_exchange | -> prot_Q6P5Z2 | extracellular | - | PKN3 | -
prot_Q6P9A2_exchange | -> prot_Q6P9A2 | extracellular | - | GALNT18 | -
prot_Q6PCB7_exchange | -> prot_Q6PCB7 | extracellular | - | SLC27A1 | -
prot_Q6PFW1_exchange | -> prot_Q6PFW1 | extracellular | - | PPIP5K1 | -
prot_Q6PHR2_exchange | -> prot_Q6PHR2 | extracellular | - | ULK3 | -
prot_Q6PII5_exchange | -> prot_Q6PII5 | extracellular | - | HAGHL | -
prot_Q6PIY7_exchange | -> prot_Q6PIY7 | extracellular | - | TENT2 | -
prot_Q6PKH6_exchange | -> prot_Q6PKH6 | extracellular | - | DHRS4L2 | -
prot_Q6PRD7_exchange | -> prot_Q6PRD7 | extracellular | - | CEMP1 | -
prot_Q6SA08_exchange | -> prot_Q6SA08 | extracellular | - | TSSK4 | -
prot_Q6T4P5_exchange | -> prot_Q6T4P5 | extracellular | - | PLPPR3 | -
prot_Q6UB35_exchange | -> prot_Q6UB35 | extracellular | - | MTHFD1L | -
prot_Q6UVY6_exchange | -> prot_Q6UVY6 | extracellular | - | MOXD1 | -
prot_Q6UWP7_exchange | -> prot_Q6UWP7 | extracellular | - | LCLAT1 | -
prot_Q6UWU2_exchange | -> prot_Q6UWU2 | extracellular | - | GLB1L | -
prot_Q6UX72_exchange | -> prot_Q6UX72 | extracellular | - | B3GNT9 | -
prot_Q6UX98_exchange | -> prot_Q6UX98 | extracellular | - | ZDHHC24 | -
prot_Q6VVX0_exchange | -> prot_Q6VVX0 | extracellular | - | CYP2R1 | -
prot_Q6XPS3_exchange | -> prot_Q6XPS3 | extracellular | - | TPTE2 | -
prot_Q6XQN6_exchange | -> prot_Q6XQN6 | extracellular | - | NAPRT | -
prot_Q6XUX3_exchange | -> prot_Q6XUX3 | extracellular | - | DSTYK | -
prot_Q6Y1H2_exchange | -> prot_Q6Y1H2 | extracellular | - | HACD2 | -
prot_Q6Y288_exchange | -> prot_Q6Y288 | extracellular | - | B3GLCT | -
prot_Q6YFQ2_exchange | -> prot_Q6YFQ2 | extracellular | - | COX6B2 | -
prot_Q6YP21_exchange | -> prot_Q6YP21 | extracellular | - | KYAT3 | -
prot_Q6ZMB0_exchange | -> prot_Q6ZMB0 | extracellular | - | B3GNT6 | -
prot_Q6ZMG9_exchange | -> prot_Q6ZMG9 | extracellular | - | CERS6 | -
prot_Q6ZNR0_exchange | -> prot_Q6ZNR0 | extracellular | - | TMEM91 | -
prot_Q6ZS86_exchange | -> prot_Q6ZS86 | extracellular | - | GK5 | -
prot_Q6ZT21_exchange | -> prot_Q6ZT21 | extracellular | - | TMPPE | -
prot_Q6ZVD8_exchange | -> prot_Q6ZVD8 | extracellular | - | PHLPP2 | -
prot_Q6ZWL3_exchange | -> prot_Q6ZWL3 | extracellular | - | CYP4V2 | -
prot_Q6ZWT7_exchange | -> prot_Q6ZWT7 | extracellular | - | MBOAT2 | -
prot_Q709F0_exchange | -> prot_Q709F0 | extracellular | - | ACAD11 | -
prot_Q75T13_exchange | -> prot_Q75T13 | extracellular | - | PGAP1 | -
prot_Q76I76_exchange | -> prot_Q76I76 | extracellular | - | SSH2 | -
prot_Q76KP1_exchange | -> prot_Q76KP1 | extracellular | - | B4GALNT4 | -
prot_Q7KZI7_exchange | -> prot_Q7KZI7 | extracellular | - | MARK2 | -
prot_Q7KZN9_exchange | -> prot_Q7KZN9 | extracellular | - | COX15 | -
prot_Q7L1T6_exchange | -> prot_Q7L1T6 | extracellular | - | CYB5R4 | -
prot_Q7L266_exchange | -> prot_Q7L266 | extracellular | - | ASRGL1 | -
prot_Q7L5N7_exchange | -> prot_Q7L5N7 | extracellular | - | LPCAT2 | -
prot_Q7L7X3_exchange | -> prot_Q7L7X3 | extracellular | - | TAOK1 | -
prot_Q7LFX5_exchange | -> prot_Q7LFX5 | extracellular | - | CHST15 | -
prot_Q7LG56_exchange | -> prot_Q7LG56 | extracellular | - | RRM2B | -
prot_Q7LGA3_exchange | -> prot_Q7LGA3 | extracellular | - | HS2ST1 | -
prot_Q7LGC8_exchange | -> prot_Q7LGC8 | extracellular | - | CHST3 | -
prot_Q7Z2Z2_exchange | -> prot_Q7Z2Z2 | extracellular | - | EFL1 | -
prot_Q7Z3B4_exchange | -> prot_Q7Z3B4 | extracellular | - | NUP54 | -
prot_Q7Z449_exchange | -> prot_Q7Z449 | extracellular | - | CYP2U1 | -
prot_Q7Z4N8_exchange | -> prot_Q7Z4N8 | extracellular | - | P4HA3 | -
prot_Q7Z4W1_exchange | -> prot_Q7Z4W1 | extracellular | - | DCXR | -
prot_Q7Z5J1_exchange | -> prot_Q7Z5J1 | extracellular | - | HSD11B1L | -
prot_Q86SF2_exchange | -> prot_Q86SF2 | extracellular | - | GALNT7 | -
prot_Q86SG6_exchange | -> prot_Q86SG6 | extracellular | - | NEK8 | -
prot_Q86SK9_exchange | -> prot_Q86SK9 | extracellular | - | SCD5 | -
prot_Q86SQ9_exchange | -> prot_Q86SQ9 | extracellular | - | DHDDS | -
prot_Q86SR1_exchange | -> prot_Q86SR1 | extracellular | - | GALNT10 | -
prot_Q86T03_exchange | -> prot_Q86T03 | extracellular | - | PIP4P1 | -
prot_Q86TP1_exchange | -> prot_Q86TP1 | extracellular | - | PRUNE1 | -
prot_Q86TX2_exchange | -> prot_Q86TX2 | extracellular | - | ACOT1 | -
prot_Q86UE8_exchange | -> prot_Q86UE8 | extracellular | - | TLK2 | -
prot_Q86UL3_exchange | -> prot_Q86UL3 | extracellular | - | GPAT4 | -
prot_Q86UX6_exchange | -> prot_Q86UX6 | extracellular | - | STK32C | -
prot_Q86UY6_exchange | -> prot_Q86UY6 | extracellular | - | NAA40 | -
prot_Q86UY8_exchange | -> prot_Q86UY8 | extracellular | - | NT5DC3 | -
prot_Q86V21_exchange | -> prot_Q86V21 | extracellular | - | AACS | -
prot_Q86V86_exchange | -> prot_Q86V86 | extracellular | - | PIM3 | -
prot_Q86V88_exchange | -> prot_Q86V88 | extracellular | - | MDP1 | -
prot_Q86VD9_exchange | -> prot_Q86VD9 | extracellular | - | PIGZ | -
prot_Q86VQ6_exchange | -> prot_Q86VQ6 | extracellular | - | TXNRD3 | -
prot_Q86VZ5_exchange | -> prot_Q86VZ5 | extracellular | - | SGMS1 | -
prot_Q86X52_exchange | -> prot_Q86X52 | extracellular | - | CHSY1 | -
prot_Q86XE5_exchange | -> prot_Q86XE5 | extracellular | - | HOGA1 | -
prot_Q86XF0_exchange | -> prot_Q86XF0 | extracellular | - | DHFR2 | -
prot_Q86XI6_exchange | -> prot_Q86XI6 | extracellular | - | PPP1R3B | -
prot_Q86XP1_exchange | -> prot_Q86XP1 | extracellular | - | DGKH | -
prot_Q86Y07_exchange | -> prot_Q86Y07 | extracellular | - | VRK2 | -
prot_Q86Y39_exchange | -> prot_Q86Y39 | extracellular | - | NDUFA11 | -
prot_Q86Y97_exchange | -> prot_Q86Y97 | extracellular | - | KMT5C | -
prot_Q86YH6_exchange | -> prot_Q86YH6 | extracellular | - | PDSS2 | -
prot_Q86YN1_exchange | -> prot_Q86YN1 | extracellular | - | DOLPP1 | -
prot_Q86YV5_exchange | -> prot_Q86YV5 | extracellular | - | PRAG1 | -
prot_Q86Z02_exchange | -> prot_Q86Z02 | extracellular | - | HIPK1 | -
prot_Q8IU85_exchange | -> prot_Q8IU85 | extracellular | - | CAMK1D | -
prot_Q8IUC8_exchange | -> prot_Q8IUC8 | extracellular | - | GALNT13 | -
prot_Q8IUH4_exchange | -> prot_Q8IUH4 | extracellular | - | ZDHHC13 | -
prot_Q8IUH5_exchange | -> prot_Q8IUH5 | extracellular | - | ZDHHC17 | -
prot_Q8IUZ5_exchange | -> prot_Q8IUZ5 | extracellular | - | PHYKPL | -
prot_Q8IV08_exchange | -> prot_Q8IV08 | extracellular | - | PLD3 | -
prot_Q8IV16_exchange | -> prot_Q8IV16 | extracellular | - | GPIHBP1 | -
prot_Q8IV63_exchange | -> prot_Q8IV63 | extracellular | - | VRK3 | -
prot_Q8IVF5_exchange | -> prot_Q8IVF5 | extracellular | - | TIAM2 | -
prot_Q8IVH4_exchange | -> prot_Q8IVH4 | extracellular | - | ENSG00000151611 | -
prot_Q8IVH8_exchange | -> prot_Q8IVH8 | extracellular | - | MAP4K3 | -
prot_Q8IVQ6_exchange | -> prot_Q8IVQ6 | extracellular | - | ZDHHC21 | -
prot_Q8IVS2_exchange | -> prot_Q8IVS2 | extracellular | - | MCAT | -
prot_Q8IVS8_exchange | -> prot_Q8IVS8 | extracellular | - | GLYCTK | -
prot_Q8IVW4_exchange | -> prot_Q8IVW4 | extracellular | - | CDKL3 | -
prot_Q8IW41_exchange | -> prot_Q8IW41 | extracellular | - | MAPKAPK5 | -
prot_Q8IWU2_exchange | -> prot_Q8IWU2 | extracellular | - | LMTK2 | -
prot_Q8IWW8_exchange | -> prot_Q8IWW8 | extracellular | - | ADHFE1 | -
prot_Q8IWX5_exchange | -> prot_Q8IWX5 | extracellular | - | SGPP2 | -
prot_Q8IX04_exchange | -> prot_Q8IX04 | extracellular | - | UEVLD | -
prot_Q8IXJ6_exchange | -> prot_Q8IXJ6 | extracellular | - | SIRT2 | -
prot_Q8IXK2_exchange | -> prot_Q8IXK2 | extracellular | - | GALNT12 | -
prot_Q8IXW5_exchange | -> prot_Q8IXW5 | extracellular | - | RPAP2 | -
prot_Q8IY17_exchange | -> prot_Q8IY17 | extracellular | - | PNPLA6 | -
prot_Q8IY26_exchange | -> prot_Q8IY26 | extracellular | - | PLPP6 | -
prot_Q8IYK4_exchange | -> prot_Q8IYK4 | extracellular | - | COLGALT2 | -
prot_Q8IYP9_exchange | -> prot_Q8IYP9 | extracellular | - | ZDHHC23 | -
prot_Q8IYT8_exchange | -> prot_Q8IYT8 | extracellular | - | ULK2 | -
prot_Q8IZ52_exchange | -> prot_Q8IZ52 | extracellular | - | CHPF | -
prot_Q8IZD2_exchange | -> prot_Q8IZD2 | extracellular | - | KMT2E | -
prot_Q8IZL9_exchange | -> prot_Q8IZL9 | extracellular | - | CDK20 | -
prot_Q8IZN3_exchange | -> prot_Q8IZN3 | extracellular | - | ZDHHC14 | -
prot_Q8IZV5_exchange | -> prot_Q8IZV5 | extracellular | - | RDH10 | -
prot_Q8N0V5_exchange | -> prot_Q8N0V5 | extracellular | - | GCNT2 | -
prot_Q8N0W3_exchange | -> prot_Q8N0W3 | extracellular | - | FCSK | -
prot_Q8N0X4_exchange | -> prot_Q8N0X4 | extracellular | - | CLYBL | -
prot_Q8N142_exchange | -> prot_Q8N142 | extracellular | - | ADSS1 | -
prot_Q8N1F7_exchange | -> prot_Q8N1F7 | extracellular | - | NUP93 | -
prot_Q8N2A8_exchange | -> prot_Q8N2A8 | extracellular | - | PLD6 | -
prot_Q8N2K0_exchange | -> prot_Q8N2K0 | extracellular | - | ABHD12 | -
prot_Q8N335_exchange | -> prot_Q8N335 | extracellular | - | GPD1L | -
prot_Q8N3E9_exchange | -> prot_Q8N3E9 | extracellular | - | PLCD3 | -
prot_Q8N3J5_exchange | -> prot_Q8N3J5 | extracellular | - | PPM1K | -
prot_Q8N428_exchange | -> prot_Q8N428 | extracellular | - | GALNT16 | -
prot_Q8N4A0_exchange | -> prot_Q8N4A0 | extracellular | - | GALNT4 | -
prot_Q8N4C8_exchange | -> prot_Q8N4C8 | extracellular | - | MINK1 | -
prot_Q8N4L2_exchange | -> prot_Q8N4L2 | extracellular | - | PIP4P2 | -
prot_Q8N4Q0_exchange | -> prot_Q8N4Q0 | extracellular | - | PTGR3 | -
prot_Q8N4T8_exchange | -> prot_Q8N4T8 | extracellular | - | CBR4 | -
prot_Q8N568_exchange | -> prot_Q8N568 | extracellular | - | DCLK2 | -
prot_Q8N5B7_exchange | -> prot_Q8N5B7 | extracellular | - | CERS5 | -
prot_Q8N5D6_exchange | -> prot_Q8N5D6 | extracellular | - | GBGT1 | -
prot_Q8N5M1_exchange | -> prot_Q8N5M1 | extracellular | - | ATPAF2 | -
prot_Q8N5S9_exchange | -> prot_Q8N5S9 | extracellular | - | CAMKK1 | -
prot_Q8N5Z0_exchange | -> prot_Q8N5Z0 | extracellular | - | AADAT | -
prot_Q8N6G5_exchange | -> prot_Q8N6G5 | extracellular | - | CSGALNACT2 | -
prot_Q8N6T7_exchange | -> prot_Q8N6T7 | extracellular | - | SIRT6 | -
prot_Q8N961_exchange | -> prot_Q8N961 | extracellular | - | ABTB2 | -
prot_Q8N9F0_exchange | -> prot_Q8N9F0 | extracellular | - | ASPNAT | -
prot_Q8NB16_exchange | -> prot_Q8NB16 | extracellular | - | MLKL | -
prot_Q8NB49_exchange | -> prot_Q8NB49 | extracellular | - | ATP11C | -
prot_Q8NBE8_exchange | -> prot_Q8NBE8 | extracellular | - | ENSG00000213160 | -
prot_Q8NBJ5_exchange | -> prot_Q8NBJ5 | extracellular | - | COLGALT1 | -
prot_Q8NBL1_exchange | -> prot_Q8NBL1 | extracellular | - | POGLUT1 | -
prot_Q8NBM4_exchange | -> prot_Q8NBM4 | extracellular | - | UBAC2 | -
prot_Q8NBN7_exchange | -> prot_Q8NBN7 | extracellular | - | RDH13 | -
prot_Q8NBQ5_exchange | -> prot_Q8NBQ5 | extracellular | - | HSD17B11 | -
prot_Q8NBX0_exchange | -> prot_Q8NBX0 | extracellular | - | SCCPDH | -
prot_Q8NBZ7_exchange | -> prot_Q8NBZ7 | extracellular | - | UXS1 | -
prot_Q8NCC3_exchange | -> prot_Q8NCC3 | extracellular | - | PLA2G15 | -
prot_Q8NCE2_exchange | -> prot_Q8NCE2 | extracellular | - | MTMR14 | -
prot_Q8NCG7_exchange | -> prot_Q8NCG7 | extracellular | - | DAGLB | -
prot_Q8NCH0_exchange | -> prot_Q8NCH0 | extracellular | - | CHST14 | -
prot_Q8NCJ5_exchange | -> prot_Q8NCJ5 | extracellular | - | SPRYD3 | -
prot_Q8NCR0_exchange | -> prot_Q8NCR0 | extracellular | - | B3GALNT2 | -
prot_Q8NCW6_exchange | -> prot_Q8NCW6 | extracellular | - | GALNT11 | -
prot_Q8NE62_exchange | -> prot_Q8NE62 | extracellular | - | CHDH | -
prot_Q8NEB5_exchange | -> prot_Q8NEB5 | extracellular | - | PLPP5 | -
prot_Q8NEB9_exchange | -> prot_Q8NEB9 | extracellular | - | PIK3C3 | -
prot_Q8NEJ0_exchange | -> prot_Q8NEJ0 | extracellular | - | DUSP18 | -
prot_Q8NEV4_exchange | -> prot_Q8NEV4 | extracellular | - | MYO3A | -
prot_Q8NEZ4_exchange | -> prot_Q8NEZ4 | extracellular | - | KMT2C | -
prot_Q8NF37_exchange | -> prot_Q8NF37 | extracellular | - | LPCAT1 | -
prot_Q8NFF5_exchange | -> prot_Q8NFF5 | extracellular | - | FLAD1 | -
prot_Q8NFH3_exchange | -> prot_Q8NFH3 | extracellular | - | NUP43 | -
prot_Q8NFH4_exchange | -> prot_Q8NFH4 | extracellular | - | NUP37 | -
prot_Q8NFH5_exchange | -> prot_Q8NFH5 | extracellular | - | NUP35 | -
prot_Q8NFI3_exchange | -> prot_Q8NFI3 | extracellular | - | ENGASE | -
prot_Q8NFU5_exchange | -> prot_Q8NFU5 | extracellular | - | IPMK | -
prot_Q8NFW8_exchange | -> prot_Q8NFW8 | extracellular | - | CMAS | -
prot_Q8NG66_exchange | -> prot_Q8NG66 | extracellular | - | NEK11 | -
prot_Q8NHU3_exchange | -> prot_Q8NHU3 | extracellular | - | SGMS2 | -
prot_Q8TAS1_exchange | -> prot_Q8TAS1 | extracellular | - | UHMK1 | -
prot_Q8TBE9_exchange | -> prot_Q8TBE9 | extracellular | - | NANP | -
prot_Q8TBF5_exchange | -> prot_Q8TBF5 | extracellular | - | PIGX | -
prot_Q8TBX8_exchange | -> prot_Q8TBX8 | extracellular | - | PIP4K2C | -
prot_Q8TC12_exchange | -> prot_Q8TC12 | extracellular | - | RDH11 | -
prot_Q8TCD5_exchange | -> prot_Q8TCD5 | extracellular | - | NT5C | -
prot_Q8TCD6_exchange | -> prot_Q8TCD6 | extracellular | - | PHOSPHO2 | -
prot_Q8TCG2_exchange | -> prot_Q8TCG2 | extracellular | - | PI4K2B | -
prot_Q8TCG5_exchange | -> prot_Q8TCG5 | extracellular | - | CPT1C | -
prot_Q8TCJ2_exchange | -> prot_Q8TCJ2 | extracellular | - | STT3B | -
prot_Q8TCT0_exchange | -> prot_Q8TCT0 | extracellular | - | CERK | -
prot_Q8TD08_exchange | -> prot_Q8TD08 | extracellular | - | MAPK15 | -
prot_Q8TD19_exchange | -> prot_Q8TD19 | extracellular | - | NEK9 | -
prot_Q8TD30_exchange | -> prot_Q8TD30 | extracellular | - | GPT2 | -
prot_Q8TDQ7_exchange | -> prot_Q8TDQ7 | extracellular | - | GNPDA2 | -
prot_Q8TDR2_exchange | -> prot_Q8TDR2 | extracellular | - | STK35 | -
prot_Q8TDX6_exchange | -> prot_Q8TDX6 | extracellular | - | CSGALNACT1 | -
prot_Q8TDX7_exchange | -> prot_Q8TDX7 | extracellular | - | NEK7 | -
prot_Q8TE04_exchange | -> prot_Q8TE04 | extracellular | - | PANK1 | -
prot_Q8TE77_exchange | -> prot_Q8TE77 | extracellular | - | SSH3 | -
prot_Q8TE99_exchange | -> prot_Q8TE99 | extracellular | - | PXYLP1 | -
prot_Q8TED1_exchange | -> prot_Q8TED1 | extracellular | - | GPX8 | -
prot_Q8TEK3_exchange | -> prot_Q8TEK3 | extracellular | - | DOT1L | -
prot_Q8TEM1_exchange | -> prot_Q8TEM1 | extracellular | - | NUP210 | -
prot_Q8TEQ8_exchange | -> prot_Q8TEQ8 | extracellular | - | PIGO | -
prot_Q8TET4_exchange | -> prot_Q8TET4 | extracellular | - | GANC | -
prot_Q8WTS1_exchange | -> prot_Q8WTS1 | extracellular | - | ABHD5 | -
prot_Q8WTS6_exchange | -> prot_Q8WTS6 | extracellular | - | ENSG00000145391 | -
prot_Q8WTX9_exchange | -> prot_Q8WTX9 | extracellular | - | ZDHHC1 | -
prot_Q8WUD6_exchange | -> prot_Q8WUD6 | extracellular | - | CHPT1 | -
prot_Q8WUK0_exchange | -> prot_Q8WUK0 | extracellular | - | PTPMT1 | -
prot_Q8WUM0_exchange | -> prot_Q8WUM0 | extracellular | - | NUP133 | -
prot_Q8WUY8_exchange | -> prot_Q8WUY8 | extracellular | - | NAT14 | -
prot_Q8WVB3_exchange | -> prot_Q8WVB3 | extracellular | - | HEXD | -
prot_Q8WVQ1_exchange | -> prot_Q8WVQ1 | extracellular | - | CANT1 | -
prot_Q8WVX9_exchange | -> prot_Q8WVX9 | extracellular | - | FAR1 | -
prot_Q8WVY7_exchange | -> prot_Q8WVY7 | extracellular | - | UBLCP1 | -
prot_Q8WWY3_exchange | -> prot_Q8WWY3 | extracellular | - | PRPF31 | -
prot_Q8WXE1_exchange | -> prot_Q8WXE1 | extracellular | - | ENSG00000164053 | -
prot_Q8WYL5_exchange | -> prot_Q8WYL5 | extracellular | - | SSH1 | -
prot_Q8WZ04_exchange | -> prot_Q8WZ04 | extracellular | - | LRRC51 | -
prot_Q8WZA1_exchange | -> prot_Q8WZA1 | extracellular | - | POMGNT1 | -
prot_Q92506_exchange | -> prot_Q92506 | extracellular | - | HSD17B8 | -
prot_Q92521_exchange | -> prot_Q92521 | extracellular | - | PIGB | -
prot_Q92523_exchange | -> prot_Q92523 | extracellular | - | CPT1B | -
prot_Q92535_exchange | -> prot_Q92535 | extracellular | - | PIGC | -
prot_Q92539_exchange | -> prot_Q92539 | extracellular | - | LPIN2 | -
prot_Q92551_exchange | -> prot_Q92551 | extracellular | - | IP6K1 | -
prot_Q92562_exchange | -> prot_Q92562 | extracellular | - | FIG4 | -
prot_Q92569_exchange | -> prot_Q92569 | extracellular | - | PIK3R3 | -
prot_Q92604_exchange | -> prot_Q92604 | extracellular | - | LPGAT1 | -
prot_Q92621_exchange | -> prot_Q92621 | extracellular | - | NUP205 | -
prot_Q92626_exchange | -> prot_Q92626 | extracellular | - | PXDN | -
prot_Q92630_exchange | -> prot_Q92630 | extracellular | - | DYRK2 | -
prot_Q92643_exchange | -> prot_Q92643 | extracellular | - | PIGK | -
prot_Q92685_exchange | -> prot_Q92685 | extracellular | - | ALG3 | -
prot_Q92729_exchange | -> prot_Q92729 | extracellular | - | PTPRU | -
prot_Q92781_exchange | -> prot_Q92781 | extracellular | - | RDH5 | -
prot_Q92800_exchange | -> prot_Q92800 | extracellular | - | EZH1 | -
prot_Q92820_exchange | -> prot_Q92820 | extracellular | - | GGH | -
prot_Q92835_exchange | -> prot_Q92835 | extracellular | - | INPP5D | -
prot_Q92871_exchange | -> prot_Q92871 | extracellular | - | PMM1 | -
prot_Q92947_exchange | -> prot_Q92947 | extracellular | - | GCDH | -
prot_Q93015_exchange | -> prot_Q93015 | extracellular | - | NAA80 | -
prot_Q93050_exchange | -> prot_Q93050 | extracellular | - | ATP6V0A1 | -
prot_Q93063_exchange | -> prot_Q93063 | extracellular | - | EXT2 | -
prot_Q93096_exchange | -> prot_Q93096 | extracellular | - | PTP4A1 | -
prot_Q93099_exchange | -> prot_Q93099 | extracellular | - | HGD | -
prot_Q969F9_exchange | -> prot_Q969F9 | extracellular | - | HPS3 | -
prot_Q969G6_exchange | -> prot_Q969G6 | extracellular | - | RFK | -
prot_Q969K7_exchange | -> prot_Q969K7 | extracellular | - | TMEM54 | -
prot_Q969N2_exchange | -> prot_Q969N2 | extracellular | - | PIGT | -
prot_Q969S9_exchange | -> prot_Q969S9 | extracellular | - | GFM2 | -
prot_Q969T7_exchange | -> prot_Q969T7 | extracellular | - | NT5C3B | -
prot_Q969W1_exchange | -> prot_Q969W1 | extracellular | - | ZDHHC16 | -
prot_Q969X2_exchange | -> prot_Q969X2 | extracellular | - | ST6GALNAC6 | -
prot_Q96A05_exchange | -> prot_Q96A05 | extracellular | - | ATP6V1E2 | -
prot_Q96AB6_exchange | -> prot_Q96AB6 | extracellular | - | NTAN1 | -
prot_Q96AD5_exchange | -> prot_Q96AD5 | extracellular | - | PNPLA2 | -
prot_Q96AT9_exchange | -> prot_Q96AT9 | extracellular | - | RPE | -
prot_Q96BR1_exchange | -> prot_Q96BR1 | extracellular | - | SGK3 | -
prot_Q96C11_exchange | -> prot_Q96C11 | extracellular | - | FGGY | -
prot_Q96C23_exchange | -> prot_Q96C23 | extracellular | - | GALM | -